One subsystem of 1896974.0 (lanl/friendlyNets), a genome-scale metabolic model of Bacteroides sp. 43_108: 17 reactions and 19 genes.
The model file names no subsystems; reactions are grouped by the subsystem or pathway that their identifiers have in BiGG, VMH, KEGG or MetaCyc, so a group may be only a fragment of its pathway.

- ATP + L-Aspartate <=> 4-Phospho-L-aspartate + ADP in the cytosol. ATP:L-aspartate 4-phosphotransferase (EC 2.7.2.4), encoded by OKZ20244.1 or OKZ17069.1.
- NADPH + H+ + 4-Phospho-L-aspartate => NADP + Phosphate + L-Aspartate4-semialdehyde in the cytosol. L-Aspartate-4-semialdehyde:NADP+ oxidoreductase (phosphorylating) (EC 1.2.1.11), encoded by OKZ27044.1.
- L-Homoserine + NAD <=> NADH + H+ + L-Aspartate4-semialdehyde in the cytosol. L-Homoserine:NAD+ oxidoreductase (EC 1.1.1.3), encoded by OKZ20244.1.
- NADP + L-Homoserine <=> NADPH + H+ + L-Aspartate4-semialdehyde in the cytosol. L-Homoserine:NADP+ oxidoreductase (EC 1.1.1.3), encoded by OKZ20244.1.
- Glycerate + ATP => 3-Phosphoglycerate + ADP + H+ in the cytosol. ATP:(R)-glycerate 3-phosphotransferase (EC 2.7.1.31), encoded by OKZ26513.1 or OKZ13462.1.
- NAD + 3-Phosphoglycerate <=> 3-Phosphonooxypyruvate + NADH + H+ in the cytosol. 3-Phospho-D-glycerate:NAD+ 2-oxidoreductase (EC 1.1.1.95), encoded by OKZ18666.1 or OKZ18893.1 or OKZ23945.1.
- phosphoserine + 2-Oxoglutarate <=> L-Glutamate + 3-Phosphonooxypyruvate in the cytosol. 3-Phosphoserine:2-oxoglutarate aminotransferase (EC 2.6.1.52), encoded by OKZ18892.1 or OKZ18665.1.
- O-Phospho-L-homoserine + H2O => Phosphate + L-Threonine in the cytosol. O-phospho-L-homoserine phosphate-lyase (adding water;L-threonine-forming) (EC 4.2.3.1, 4.2.99.2), encoded by OKZ20242.1.
- L-Threonine => 2-Oxobutyrate + NH3 in the cytosol. L-threonine ammonia-lyase (2-oxobutanoate-forming) (EC 4.3.1.19), encoded by OKZ23824.1.
- L-Threonine <=> Glycine + Acetaldehyde in the cytosol. L-threonine acetaldehyde-lyase (glycine-forming) (EC 4.1.2.5), encoded by OKZ13297.1 or OKZ20424.1.
- H2O + Glycine + 5-10-Methylenetetrahydrofolate <=> Tetrahydrofolate + L-Serine in the cytosol. 5,10-Methylenetetrahydrofolate:glycine hydroxymethyltransferase (EC 2.1.2.1), encoded by OKZ13215.1.
- L-Serine => NH3 + Pyruvate in the cytosol. L-serine ammonia-lyase (EC 4.2.1.13, 4.3.1.17, 4.3.1.19), encoded by OKZ23824.1 or (OKZ26526.1 and OKZ26526.1).
- L-Serine + Indoleglycerol phosphate => H2O + L-Tryptophan + Glyceraldehyde3-phosphate in the cytosol. L-serine hydro-lyase [adding 1-C-(indol-3-yl)glycerol 3-phosphate; L-tryptophan and glyceraldehyde-3-phosphate-forming] (EC 4.2.1.20), encoded by OKZ26985.1 and OKZ26980.1.
- L-Allothreonine <=> Glycine + Acetaldehyde in the cytosol. L-Allothreonine acetaldehyde-lyase (EC 4.1.2.48, 4.1.2.49, 4.1.2.5), encoded by OKZ13297.1 or OKZ20424.1.
- Glycine + H+ + Succinyl-CoA => CoA + CO2 + 5-Aminolevulinate in the cytosol. Succinyl-CoA:glycine C-succinyl-transferase(decarboxylating) (EC 2.3.1.37), no gene assigned.
- Choline + NAD <=> Betaine aldehyde + NADH + H+ in the cytosol. choline dehydrogenase (EC 1.1.1.1), encoded by OKZ11821.1.
- H2O + phosphoserine => Phosphate + L-Serine in the cytosol. O-phospho-L-serine phosphohydrolase (EC 3.1.3.3), no gene assigned.

Genes: OKZ23824.1, OKZ26526.1, OKZ20244.1, OKZ17069.1, OKZ26513.1, OKZ13462.1, OKZ13215.1, OKZ27044.1, OKZ20242.1, OKZ18666.1, OKZ18893.1, OKZ23945.1, OKZ13297.1, OKZ20424.1, OKZ11821.1, OKZ26985.1, OKZ26980.1, OKZ18892.1, OKZ18665.1

Subsystem: Glycine, serine and threonine metabolism